Chloroalkane and chloroalkene degradation in Lactobacillus rhamnosus (strain ATCC 53103 / GG)
Subsystem of Path2Models BMID000000142023, a genome-scale metabolic model of Lactobacillus rhamnosus (strain ATCC 53103 / GG). It holds 4 reactions and 4 genes.
The model assigns no subsystems; reactions are grouped by the KEGG pathway of their KEGG reaction, so a group may be only a fragment of its pathway. Arrows are two-way because the pipeline did not curate directions.

- H(+) + NADH(2-) + acetyl-CoA(4-) ⇌ CoA + oxirane + NAD(+) in the intracellular. R05351 (EC 1.1.1.-), encoded by LGG_02124.
- H(+) + NADH(2-) + trans-3-Chloroallyl aldehyde ⇌ 3-chloroprop-2-en-1-ol + NAD(+) in the intracellular. trans-3-Chloro-2-propene-1-ol:NAD+ oxidoreductase (EC 1.1.1.1), encoded by LGG_00757.
- H(+) + NADH(2-) + cis-3-Chloroallyl aldehyde ⇌ cis-3-chloroprop-2-en-1-ol + NAD(+) in the intracellular. cis-3-chloro-2-propene-1-ol:NAD+ oxidoreductase (EC 1.1.1.1), encoded by LGG_00757.
- H(+) + glycolate + Cl(-) ⇌ chloroacetate + H2O in the intracellular. Chloroacetic acid halidohydrolase (EC 3.8.1.10, 3.8.1.2, 3.8.1.3, 3.8.1.9), encoded by LGG_00232 or LGG_00796.